699036.5 (emmamglass/PATHGENN): Phenylpropanoid biosynthesis
Organism: Clostridioides difficile CF5
4 reactions and 4 genes.
The model file names no subsystems; reactions are grouped by the subsystem or pathway that their identifiers have in BiGG, VMH, KEGG or MetaCyc, so a group may be only a fragment of its pathway.
Gene identifiers with a prefix, such as noa:BKM31_32915, appear to be sequence matches in KEGG and can belong to other species.

reaction | equation | compartment | EC | gene rule | PMID
rxn33569_c: Beta-D-Glucosyl-2-Coumarinate Glucohydrolase | beta-D-Glucosyl-2-coumarinate + H2O <=> beta-D-Glucose + 2-Coumarinate | cytosol | 3.2.1.21 | noa:BKM31_32915 or now:GBF35_11770 | -
rxn33703_c: S-Adenosyl-L-Methionine:Caffeoyl-Coa 3-O-Methyltransferase | 5-Hydroxyferuloyl-CoA + S-Adenosyl-L-methionine <=> Sinapoyl-CoA + S-Adenosyl-homocysteine + H+ | cytosol | 2.1.1.104 | bce:BC4378 | -
rxn02118_c: phenylacrylic acid decarboxylase | 4-Coumarate + H+ => 4-Vinylphenol + CO2 | cytosol | 4.1.1.- | din:Selin_2041 | -
rxn02415_c: rxn02415 | Caffeate + H+ => 3,4-Dihydroxystyrene + CO2 | cytosol | 4.1.1.- | din:Selin_2041 | -